One subsystem of 180_genome (pavan-kumar-s/community_modelling), a genome-scale metabolic model of an organism or community that the file does not name: 25 reactions and 1 gene.

1. 2,5-dioxopentanoate:NADP+ 5-oxidoreductase, EC 1.2.1.3, 1.1.1.70
   H2O + NADP + 2,5-Dioxopentanoate ⇌ 2 H+ + 2-Oxoglutarate + NADPH  (cytosol)
   Genes: NODE_1_1233389_1230780
   KEGG R00264; MetaNetX MNXR106443

2. Acetaldehyde:NAD+ oxidoreductase, EC 1.2.1.3, 1.1.1.70
   H2O + NAD + Acetaldehyde → 2 H+ + NADH + Acetate  (cytosol)
   Genes: NODE_1_1233389_1230780
   KEGG R00710; MetaNetX MNXR95749

3. 3-aminopropanal:NAD+ oxidoreductase, EC 1.2.1.3, 1.1.1.70
   2 H+ + NADH + beta-Alanine ⇌ H2O + NAD + 3-Aminopropanal  (cytosol)
   Genes: NODE_1_1233389_1230780
   KEGG R00904; MetaNetX MNXR95748

4. D-Glyceraldehyde:NAD+ oxidoreductase, EC 1.2.1.3, 1.1.1.70
   H2O + NAD + D-Glyceraldehyde → 2 H+ + NADH + Glycerate  (cytosol)
   Genes: NODE_1_1233389_1230780
   KEGG R01752; MetaNetX MNXR100310

5. 4-Aminobutyraldehyde:NAD+ oxidoreductase, EC 1.2.1.3, 1.1.1.70
   H2O + NADP + 4-Aminobutanal → 2 H+ + NADPH + GABA  (cytosol)
   Genes: NODE_1_1233389_1230780
   KEGG R01986; MetaNetX MNXR94991

6. 4-aminobutanal:NAD+ 1-oxidoreductase, EC 1.2.1.3, 1.1.1.70
   H2O + NAD + 4-Aminobutanal → 2 H+ + NADH + GABA  (cytosol)
   Genes: NODE_1_1233389_1230780
   KEGG R02549; MetaNetX MNXR95191

7. Indole-3-acetaldehyde:NAD+ oxidoreductase, EC 1.2.1.3, 1.1.1.70
   H2O + NAD + Indoleacetaldehyde ⇌ 2 H+ + NADH + Indoleacetate  (cytosol)
   Genes: NODE_1_1233389_1230780
   KEGG R02678; MetaNetX MNXR95744

8. 2-Propyn-1-al:NAD+ oxidoreductase, EC 1.2.1.3, 1.1.1.70
   H2O + NAD + 2-Propyn-1-al ⇌ 2 H+ + NADH + Propynoate  (cytosol)
   Genes: NODE_1_1233389_1230780
   KEGG R02940; MetaNetX MNXR107839

9. D-Glucuronolactone:NAD+ oxidoreductase, EC 1.2.1.3, 1.1.1.70
   2 H2O + NAD + Glucurone → 3 H+ + NADH + D-Glucarate  (cytosol)
   Genes: NODE_1_1233389_1230780
   KEGG R02957; MetaNetX MNXR95753

10. 4-Trimethylammoniobutanal:NAD+ 1-oxidoreductase, EC 1.2.1.3, 1.1.1.70
   H2O + NAD + 4-Trimethylammoniobutanal ⇌ 2 H+ + NADH + gamma-butyrobetaine  (cytosol)
   Genes: NODE_1_1233389_1230780
   KEGG R03283; MetaNetX MNXR108074

11. 3,4-Dihydroxyphenylacetaldehyde:NAD+ oxidoreductase, EC 1.2.1.3, 1.1.1.70
   H2O + NAD + Protocatechuatealdehyde ⇌ 2 H+ + NADH + Homoprotocatechuate  (cytosol)
   Genes: NODE_1_1233389_1230780
   KEGG R03300; MetaNetX MNXR94831

12. (S)-Methylmalonate semialdehyde:NAD+ oxidoreductase, EC 1.2.1.3, 1.1.1.70
   H2O + NAD + 3-Oxo-2-methylpropanoate ⇌ 2 H+ + NADH + Methylmalonate  (cytosol)
   Genes: NODE_1_1233389_1230780

13. Imidazole acetaldehyde:NAD+ oxidoreductase, EC 1.2.1.3, 1.1.1.70
   H2O + NAD + Imidazole acetaldehyde ⇌ 2 H+ + NADH + 4-Imidazoleacetate  (cytosol)
   Genes: NODE_1_1233389_1230780
   KEGG R04065; MetaNetX MNXR95745

14. 3alpha,7alpha-Dihydroxy-5beta-cholestan-26-al:NAD+ oxidoreductase, EC 1.2.1.3, 1.1.1.70
   H2O + NAD + 3alpha,7alpha-Dihydroxy-5beta-cholestan-26-al ⇌ 2 H+ + NADH + 3alpha,7alpha-Dihydroxy-5beta-cholestanate  (cytosol)
   Genes: NODE_1_1233389_1230780
   KEGG R04506; MetaNetX MNXR108934

15. 3,4-Dihydroxymandelaldehyde:NAD+ oxidoreductase, EC 1.2.1.3, 1.1.1.70
   H2O + NAD + 3,4-Dihydroxymandelaldehyde ⇌ 2 H+ + NADH + Dihydroxymandelic acid  (cytosol)
   Genes: NODE_1_1233389_1230780
   KEGG R04882; MetaNetX MNXR109188

16. 3-Methoxy-4-hydroxyphenylglycolaldehyde:NAD+ oxidoreductase, EC 1.2.1.3, 1.1.1.70
   H2O + NAD + 3-Methoxy-4-hydroxyphenylglycolaldehyde ⇌ 2 H+ + NADH + Vanillylmandelic acid  (cytosol)
   Genes: NODE_1_1233389_1230780
   KEGG R04891; MetaNetX MNXR109196

17. 5-Hydroxyindoleacetaldehyde:NAD+ oxidoreductase, EC 1.2.1.3, 1.1.1.70
   H2O + NAD + 5-Hydroxyindoleacetaldehyde ⇌ 2 H+ + NADH + 5-Hydroxyindoleacetate  (cytosol)
   Genes: NODE_1_1233389_1230780
   KEGG R04903; MetaNetX MNXR109205

18. N4-Acetylaminobutanal:NAD+ oxidoreductase, EC 1.2.1.3, 1.1.1.70
   H2O + NAD + N4-Acetylaminobutanal ⇌ 2 H+ + NADH + 4-Acetamidobutanoate  (cytosol)
   Genes: NODE_1_1233389_1230780
   KEGG R05050; MetaNetX MNXR101805

19. Chloroacetaldehyde:NAD+ oxidoreductase, EC 1.2.1.3, 1.1.1.70
   H2O + NAD + 2-Chloroethanal ⇌ 2 H+ + NADH + Chloroacetic acid  (cytosol)
   Genes: NODE_1_1233389_1230780
   KEGG R05286; MetaNetX MNXR109457

20. Aldehyde:NAD+ oxidoreductase, EC 1.2.1.3, 1.1.1.70
   H2O + NAD + Perillaldehyde ⇌ 2 H+ + NADH + Perillic acid  (cytosol)
   Genes: NODE_1_1233389_1230780
   KEGG R06366; MetaNetX MNXR110183

21. 1-octanal dehydrogenase (NAD+), EC 1.2.1.3, 1.1.1.70
   H2O + NAD + octanal ⇌ 2 H+ + NADH + octanoate  (cytosol)
   Genes: NODE_1_1233389_1230780
   MetaNetX MNXR95760

22. fatty aldehyde dehydrogenase, EC 1.2.1.3, 1.1.1.70
   H2O + NAD + 1-Octanal ⇌ 2 H+ + NADH + octanoate  (cytosol)
   Genes: NODE_1_1233389_1230780

23. aldehyde dehydrogenase, putative / antiquitin, putative, EC 1.2.1.3, 1.1.1.70
   H2O + NADP + Acetaldehyde → 2 H+ + NADPH + Acetate  (cytosol)
   Genes: NODE_1_1233389_1230780

24. 3-Butyn-1-al:NAD+ oxidoreductase, EC 1.2.1.3, 1.1.1.70
   H2O + NAD + 3-Butyn-1-al ⇌ 2 H+ + NADH + 3-Butynoate  (cytosol)
   Genes: NODE_1_1233389_1230780

25. ALDEHYDE DEHYDROGENASE, EC 1.2.1.3, 1.1.1.70
   H2O + NAD + 2-Oxopropanal → 2 H+ + Pyruvate + NADH  (cytosol)
   Genes: NODE_1_1233389_1230780

Subsystem: hypotaurine degradation